One subsystem of B_fragilis_NCTC9343 (cumbof/muODE), a genome-scale metabolic model of an organism or community that the file does not name: 6 reactions and 8 genes.

1. Lactose galactohydrolase, EC 3.2.1.108
   H2O + LACT -> D-Glucose + Galactose  (cytosol)
   Genes: NC_003228_3_147 or NC_003228_3_3015 or NC_003228_3_3138 or NC_003228_3_3607 or NC_003228_3_3727 or NC_003228_3_3988 or NC_003228_3_632 or NC_003228_3_811

2. Lactose galactohydrolase, EC 3.2.1.108
   H2O + beta-Lactose -> beta-D-Glucose + beta D-Galactose  (cytosol)
   Genes: NC_003228_3_147 or NC_003228_3_3015 or NC_003228_3_3138 or NC_003228_3_3607 or NC_003228_3_3727 or NC_003228_3_3988 or NC_003228_3_632 or NC_003228_3_811

3. Lactose galactohydrolase, EC 3.2.1.108
   H2O + LACT -> Galactose + ALPHA-D-GLUCOSE  (cytosol)
   Genes: NC_003228_3_147 or NC_003228_3_3015 or NC_003228_3_3138 or NC_003228_3_3607 or NC_003228_3_3727 or NC_003228_3_3988 or NC_003228_3_632 or NC_003228_3_811

4. Lactose galactohydrolase, EC 3.2.1.108
   H2O + LACT -> beta D-Galactose + ALPHA-D-GLUCOSE  (cytosol)
   Genes: NC_003228_3_147 or NC_003228_3_3015 or NC_003228_3_3138 or NC_003228_3_3607 or NC_003228_3_3727 or NC_003228_3_3988 or NC_003228_3_632 or NC_003228_3_811

5. Lactase, EC 3.2.1.108
   H2O + LACT -> beta-D-Glucose + beta D-Galactose  (cytosol)
   Genes: NC_003228_3_147 or NC_003228_3_3015 or NC_003228_3_3138 or NC_003228_3_3607 or NC_003228_3_3727 or NC_003228_3_3988 or NC_003228_3_632 or NC_003228_3_811

6. Lactose galactohydrolase, EC 3.2.1.108
   H2O + beta-Lactose -> D-Glucose + Galactose  (cytosol)
   Genes: NC_003228_3_147 or NC_003228_3_3015 or NC_003228_3_3138 or NC_003228_3_3607 or NC_003228_3_3727 or NC_003228_3_3988 or NC_003228_3_632 or NC_003228_3_811

Genes: NC_003228_3_147, NC_003228_3_3015, NC_003228_3_3138, NC_003228_3_3607, NC_003228_3_3727, NC_003228_3_3988, NC_003228_3_632, NC_003228_3_811

Subsystem: lactose degradation III